One subsystem of m9-EX_ac_e3.33Context_Model (extrevaro/e-merlin), a genome-scale metabolic model of Escherichia coli str. K-12 substr. MG1655: 127 reactions and 139 genes.
The model file names no subsystems; reactions are grouped by the subsystem or pathway that their identifiers have in BiGG, VMH, KEGG or MetaCyc, so a group may be only a fragment of its pathway.

1. Arabinose-5-phosphate isomerase, EC 5.3.1.13
   D-Ribulose 5-phosphate <=> D-Arabinose 5-phosphate  (cytosol)
   Genes: gutQ [b2708] or kdsD [b3197]

2. 3-hydroxycinnamate hydroxylase, EC 1.14.13.127
   3-hydroxycinnamic acid + H+ + NADH + O2 => 2,3-dihydroxicinnamic acid + H2O + NAD+  (cytosol)
   Genes: mhpA [b0347]

3. 3-(3-hydroxy-phenyl)propionate hydroxylase, EC 1.14.13.127
   3-(3-hydroxy-phenyl)propionate + H+ + NADH + O2 => 3-(2,3-Dihydroxyphenyl)propanoate + H2O + NAD+  (cytosol)
   Genes: mhpA [b0347]

4. N-acetylmuramate 6-phosphate hydrolase, EC 4.2.1.126
   N-acetylmuramate 6-phosphate + H2O => N-Acetyl-D-glucosamine 6-phosphate + D-Lactate  (cytosol)
   Genes: murQ [b2428]

5. N-acetylglucosamine-6-phosphate deacetylase, EC 3.5.1.25
   N-Acetyl-D-glucosamine 6-phosphate + H2O => Acetate + D-Glucosamine 6-phosphate  (cytosol)
   Genes: nagA [b0677]

6. Glucosamine-6-phosphate deaminase, EC 3.5.99.6
   D-Glucosamine 6-phosphate + H2O => D-Fructose 6-phosphate + Ammonium  (cytosol)
   Genes: nagB [b0678]

7. Mannitol-1-phosphate 5-dehydrogenase, EC 1.1.1.17
   D-Mannitol 1-phosphate + NAD+ <=> D-Fructose 6-phosphate + H+ + NADH  (cytosol)
   Genes: mtlD [b3600]

8. Mannose-6-phosphate isomerase, EC 5.3.1.8
   D-Mannose 6-phosphate <=> D-Fructose 6-phosphate  (cytosol)
   Genes: manA [b1613]

9. Sorbitol-6-phosphate dehydrogenase, EC 1.1.1.140
   NAD+ + D-Sorbitol 6-phosphate <=> D-Fructose 6-phosphate + H+ + NADH  (cytosol)
   Genes: srlD [b2705]

10. N-acetylmannosamine 6-phosphate epimerase, EC 5.1.3.9
   N-Acetyl-D-mannosamine 6-phosphate <=> N-Acetyl-D-glucosamine 6-phosphate  (cytosol)
   Genes: nanE [b3223]

11. N-Acetylneuraminate lyase, EC 4.1.3.3
   N-Acetylneuraminate => N-Acetyl-D-mannosamine + Pyruvate  (cytosol)
   Genes: nanA [b3225]

12. N-acetyl-D-mannosamine kinase, EC 2.7.1.60
   N-Acetyl-D-mannosamine + ATP C10H12N5O13P3 => N-Acetyl-D-mannosamine 6-phosphate + ADP C10H12N5O10P2 + H+  (cytosol)
   Genes: nanK [b3222]

13. 2-dehydro-3-deoxy-6-phosphogalactonate aldolase, EC 4.1.2.21, 4.1.2.55
   2-Dehydro-3-deoxy-D-galactonate 6-phosphate <=> Glyceraldehyde 3-phosphate + Pyruvate  (cytosol)
   Genes: dgoA [b4477]

14. Tagatose-bisphosphate aldolase, EC 4.1.2.40
   D-Tagatose 1,6-biphosphate <=> Dihydroxyacetone phosphate + Glyceraldehyde 3-phosphate  (cytosol)
   Genes: (gatZ [b2095] and gatY [b2096]) or (kbaZ [b3132] and kbaY [b3137])

15. L-fuculose 1-phosphate aldolase, EC 4.1.2.17
   L-Fuculose 1-phosphate <=> Dihydroxyacetone phosphate + L-Lactaldehyde  (cytosol)
   Genes: ygbL [b2738] or fucA [b2800]

16. Glycerol-3-phosphate dehydrogenase (NADP), EC 1.1.1.94
   Glycerol 3-phosphate + NADP+ <=> Dihydroxyacetone phosphate + H+ + NADPH  (cytosol)
   Genes: gpsA [b3608]

17. Rhamnulose-1-phosphate aldolase, EC 4.1.2.19
   L-Rhamnulose 1-phosphate <=> Dihydroxyacetone phosphate + L-Lactaldehyde  (cytosol)
   Genes: rhaD [b3902]

18. Lactaldehyde dehydrogenase, EC 1.2.1.22
   H2O + L-Lactaldehyde + NAD+ => 2 H+ + L-Lactate + NADH  (cytosol)
   Genes: aldA [b1415]

19. Lacaldehyde reductase (S-propane-1,2-diol forming), EC 1.1.1.77
   H+ + L-Lactaldehyde + NADH <=> (S)-Propane-1,2-diol + NAD+  (cytosol)
   Genes: fucO [b2799]

20. Methylisocitrate lyase, EC 4.1.3.30
   Methylisocitrate <=> Pyruvate + Succinate  (cytosol)
   Genes: prpB [b0331]

21. 5-dehydro-D-gluconate reductase, EC 1.1.1, 1.1.1.69
   5-Dehydro-D-gluconate + H+ + NADPH <=> D-Gluconate + NADP+  (cytosol)
   Genes: idnO [b4266]

22. Gluconokinase, EC 2.7.1.12
   ATP C10H12N5O13P3 + D-Gluconate => 6-Phospho-D-gluconate + ADP C10H12N5O10P2 + H+  (cytosol)
   Genes: gntK [b3437] or idnK [b4268]

23. Adenosine hydrolase, EC 3.2.2.1, 3.2.2.7, 3.2.2.8
   Adenosine + H2O => Adenine + D-Ribose  (cytosol)
   Genes: rihC [b0030]

24. Ribokinase, EC 2.7.1.15
   ATP C10H12N5O13P3 + D-Ribose => ADP C10H12N5O10P2 + H+ + Alpha-D-Ribose 5-phosphate  (cytosol)
   Genes: rbsK [b3752]

25. Phosphopentomutase, EC 5.4.2, 5.4.2.2, 5.4.2.7
   Alpha-D-Ribose 1-phosphate <=> Alpha-D-Ribose 5-phosphate  (cytosol)
   Genes: yhfW [b3380] or deoB [b4383]

26. Aldehyde dehydrogenase (phenylacetaldehyde, NAD), EC 1.2.1.39, 1.2.1.5
   H2O + NAD+ + Phenylacetaldehyde <=> 2 H+ + NADH + Phenylacetic acid  (cytosol)
   Genes: feaB [b1385]

27. Phenylacetate-CoA ligase, EC 6.2.1.30
   ATP C10H12N5O13P3 + CoA + Phenylacetic acid => AMP C10H12N5O7P + Phenylacetyl-CoA + Diphosphate  (cytosol)
   Genes: paaK [b1398]

28. Ring 1,2-phenylacetyl-CoA epoxidase (NADPH)
   H+ + NADPH + O2 + Phenylacetyl-CoA => H2O + NADP+ + Ring 1,2-epoxyphenylacetyl-CoA  (cytosol)
   Genes: paaA [b1388] and paaB [b1389] and paaC [b1390] and paaD [b1391] and paaE [b1392]

29. Aldehyde dehydrogenase (propanal, NADP)
   H2O + NADP+ + Propanal => 2 H+ + NADPH + Propionate (n-C3:0)  (cytosol)
   Genes: aldB [b3588]

30. Acetate-CoA ligase (ADP-forming), EC 6.2.1.13
   ATP C10H12N5O13P3 + CoA + Propionate (n-C3:0) => ADP C10H12N5O10P2 + Phosphate + Propanoyl-CoA  (cytosol)
   Genes: acs [b4069]

31. 2-methylcitrate synthase, EC 2.3.3.5
   H2O + Oxaloacetate + Propanoyl-CoA => 2-Methylcitrate + CoA + H+  (cytosol)
   Genes: prpC [b0333]

32. 2-methylcitrate dehydratase, EC 4.2.1.79
   2-Methylcitrate => Cis-2-Methylaconitate + H2O  (cytosol)
   Genes: prpD [b0334]

33. 2-methylisocitrate dehydratase, EC 4.2.1.99
   Cis-2-Methylaconitate + H2O <=> Methylisocitrate  (cytosol)
   Genes: acnB [b0118]

34. Phosphate acetyltransferase, EC 2.3.1.222, 2.3.1.8
   Phosphate + Propanoyl-CoA => CoA + Propanoyl phosphate  (cytosol)
   Genes: pta [b2297]

35. Propionate kinase, EC 2.7.2.15
   ADP C10H12N5O10P2 + Propanoyl phosphate <=> ATP C10H12N5O13P3 + Propionate (n-C3:0)  (cytosol)
   Genes: tdcD [b3115]

36. Allose kinase, EC 2.7.1.55
   D-Allose + ATP C10H12N5O13P3 => ADP C10H12N5O10P2 + D-Allose 6-phosphate + H+  (cytosol)
   Genes: alsK [b4084]

37. Allantoate amidohydrolase, EC 3.5.3.9
   Allantoate + 2 H2O + 2 H+ => CO2 + 2 Ammonium + (-)-Ureidoglycolate  (cytosol)
   Genes: allC [b0516]

38. Ureidoglycolate dehydrogenase, EC 1.1.1.154, 1.1.1.350
   NAD+ + (-)-Ureidoglycolate => H+ + NADH + Oxalureate  (cytosol)
   Genes: allD [b0517]

39. Altronate hydrolase, EC 4.2.1.7
   D-Altronate => 2-Dehydro-3-deoxy-D-gluconate + H2O  (cytosol)
   Genes: uxaA [b3091]

40. 2-dehydro-3-deoxygluconokinase, EC 2.7.1.178, 2.7.1.45
   2-Dehydro-3-deoxy-D-gluconate + ATP C10H12N5O13P3 => 2-Dehydro-3-deoxy-D-gluconate 6-phosphate + ADP C10H12N5O10P2 + H+  (cytosol)
   Genes: kdgK [b3526]

41. Cinnamate dioxygenase, EC 1.14.12.19
   Trans-Cinnamate + H+ + NADH + O2 => Cis-3-(3-carboxyethenyl)-3,5-cyclohexadiene-1,2-diol + NAD+  (cytosol)
   Genes: hcaE [b2538] and hcaF [b2539] and hcaC [b2540] and hcaD [b2542]

42. 2,3-dihydroxycinnamate dehydrogenase, EC 1.3.1.87
   Cis-3-(3-carboxyethenyl)-3,5-cyclohexadiene-1,2-diol + NAD+ => 2,3-dihydroxicinnamic acid + H+ + NADH  (cytosol)
   Genes: hcaB [b2541]

43. L-arabinose isomerase, EC 5.3.1.4, 5.3.1.5
   L-Arabinose <=> L-Ribulose  (cytosol)
   Genes: araA [b0062]

44. L-ribulokinase (L-ribulose), EC 2.7.1.16
   ATP C10H12N5O13P3 + L-Ribulose => ADP C10H12N5O10P2 + H+ + L-Ribulose 5-phosphate  (cytosol)
   Genes: araB [b0063]

45. L-ribulose-phosphate 4-epimerase, EC 5.1.3.4
   L-Ribulose 5-phosphate <=> D-Xylulose 5-phosphate  (cytosol)
   Genes: araD [b0061] or sgbE [b3583] or ulaF [b4198]

46. Cytidine hydrolase, EC 3.2.2.3, 3.2.2.8
   Cytidine + H2O => Cytosine + D-Ribose  (cytosol)
   Genes: rihC [b0030] or rihA [b0651] or rihB [b2162]

47. 2,3-diaminopropionate amonnia lyase, EC 4.3.1.15
   2,3-diaminopropionate + H2O => 2 Ammonium + Pyruvate  (cytosol)
   Genes: ygeX [b2871]

48. 2,3-dehydroadipyl-CoA hydratase, EC 4.2.1.17
   2,3-dehydroadipyl-CoA + H2O <=> (3S)-3-Hydroxyadipyl-CoA  (cytosol)
   Genes: paaF [b1393]

49. Diacetylchitobiose-6-phosphate hydrolase
   Diacetylchitobiose-6-phosphate + H2O => N-Acetyl-D-glucosamine 6-phosphate + N-Acetyl-D-glucosamine  (cytosol)
   Genes: chbF [b1734]

50. 2,3 dioxo-L-gulonate reductase, EC 1.1.1.130
   2,3-Dioxo-L-gulonate + H+ + NADH => 3-Dehydro-L-gulonate + NAD+  (cytosol)
   Genes: yiaK [b3575]

51. 3-keto-L-gulonate kinase, EC 2.7.1.53
   3-Dehydro-L-gulonate + ATP C10H12N5O13P3 => 3-keto-L-gulonate-6-phosphate + ADP C10H12N5O10P2 + H+  (cytosol)
   Genes: lyxK [b3580]

52. 3-keto-L-gulonate 6-phosphate decarboxylase, EC 4.1.1.85
   3-keto-L-gulonate-6-phosphate + H+ => CO2 + L-Xylulose 5-phosphate  (cytosol)
   Genes: sgbH [b3581] or ulaD [b4196]

53. L-xylulose 5-phosphate 3-epimerase, EC 5.-.-.-, 5.1.3.22
   L-Xylulose 5-phosphate => L-Ribulose 5-phosphate  (cytosol)
   Genes: ulaE [b4197]

54. 2,5-diketo-D-gluconate reductase
   2,5-diketo-D-gluconate + H+ + NADPH => 2-Dehydro-L-gulonate + NADP+  (cytosol)
   Genes: dkgB [b0207] or dkgA [b3012]

55. L-ascorbate 6-phosphate lactonase, EC 3.1.1, 3.1.1.-
   L-ascorbate-6-phosphate + H2O => 3-keto-L-gulonate-6-phosphate + H+  (cytosol)
   Genes: ulaG [b4192]

56. Formyl-CoA Transferase, EC 2.8.3.16
   Formyl-CoA(4-) + Oxalate <=> Formate + Oxalyl-CoA  (cytosol)
   Genes: frc [b2374]

57. Fructoselysine 3-epimerase
   Psicoselysine <=> Fructoselysine  (cytosol)
   Genes: frlC [b4474]

58. Fructoselysine Kinase
   ATP C10H12N5O13P3 + Fructoselysine => ADP C10H12N5O10P2 + Fructoselysine Phosphate + H+  (cytosol)
   Genes: frlD [b3374]

59. Fructoselysine phosphate deglycase
   Fructoselysine Phosphate + H2O <=> D-Glucose 6-phosphate + L-Lysine  (cytosol)
   Genes: frlB [b3371]

60. Phosphoglucomutase, EC 5.4.2.2, 5.4.2.5, 5.4.2.8
   D-Glucose 1-phosphate <=> D-Glucose 6-phosphate  (cytosol)
   Genes: pgm [b0688] or yqaB [b2690]

61. Alpha,alpha-trehalose-phosphate synthase (UDP-forming), EC 2.4.1.15
   D-Glucose 6-phosphate + UDPglucose => H+ + Alpha,alpha'-Trehalose 6-phosphate + UDP C9H11N2O12P2  (cytosol)
   Genes: otsA [b1896]

62. Trehalose-6-phosphate hydrolase, EC 3.2.1.122, 3.2.1.93
   H2O + Alpha,alpha'-Trehalose 6-phosphate => D-Glucose 6-phosphate + D-Glucose  (cytosol)
   Genes: treC [b4239]

63. D-glucose O-acetyltransferase, EC 2.3.1.79
   Acetyl-CoA + D-Glucose <=> 6-Acetyl-D-glucose + CoA  (cytosol)
   Genes: maa [b0459]

64. Xylose isomerase, EC 5.3.1.5
   D-Glucose <=> D-Fructose  (cytosol)
   Genes: xylA [b3565]

65. Trehalose-phosphatase, EC 3.1.3.12
   H2O + Alpha,alpha'-Trehalose 6-phosphate => Phosphate + Trehalose  (cytosol)
   Genes: otsB [b1897]

66. Alpha,alpha-trehalase, EC 3.2.1.28
   H2O + Trehalose => 2 D-Glucose  (cytosol)
   Genes: treF [b3519]

67. Glycerol 2-phosphate phosphatase (periplasmic), EC 3.1.3.19
   Glycerol 2-phosphate + H2O => Glycerol + Phosphate  (periplasm)
   Genes: aphA [b4055]

68. L-fucose isomerase, EC 5.3.1.3
   L-Fucose <=> L-fuculose  (cytosol)
   Genes: fucI [b2802]

69. L-fuculokinase, EC 2.7.1.51
   ATP C10H12N5O13P3 + L-fuculose => ADP C10H12N5O10P2 + L-Fuculose 1-phosphate + H+  (cytosol)
   Genes: fucK [b2803]

70. D-galactose 1-phosphatase, EC 3.1.3.94
   Alpha-D-Galactose 1-phosphate + H2O => D-Galactose + Phosphate  (periplasm)
   Genes: agp [b1002]

71. Galactarate dehydratase, EC 4.2.1.42
   D-Galactarate => 5-Dehydro-4-deoxy-D-glucarate + H2O  (cytosol)
   Genes: garD [b3128]

72. 5-dehydro-4-deoxyglucarate aldolase, EC 4.1.2.20
   5-Dehydro-4-deoxy-D-glucarate => 2-Hydroxy-3-oxopropanoate + Pyruvate  (cytosol)
   Genes: garL [b3126]

73. Hydroxypyruvate isomerase, EC 5.3.1.22
   Hydroxypyruvate <=> 2-Hydroxy-3-oxopropanoate  (cytosol)
   Genes: hyi [b0508]

74. Tartronate semialdehyde reductase, EC 1.1.1, 1.1.1.60
   2-Hydroxy-3-oxopropanoate + H+ + NADH <=> (R)-Glycerate + NAD+  (cytosol)
   Genes: glxR [b0509] or garR [b3125]

75. Galactonate dehydratase, EC 4.2.1.140, 4.2.1.6
   D-Galactonate => 2-Dehydro-3-deoxy-D-galactonate + H2O  (cytosol)
   Genes: dgoD [b4478]

76. 2-dehydro-3-deoxygalactonokinase, EC 2.7.1.178, 2.7.1.58
   2-Dehydro-3-deoxy-D-galactonate + ATP C10H12N5O13P3 => 2-Dehydro-3-deoxy-D-galactonate 6-phosphate + ADP C10H12N5O10P2 + H+  (cytosol)
   Genes: dgoK [b3693]

77. Glucarate dehydratase, EC 4.2.1.40
   D-Glucarate => 5-Dehydro-4-deoxy-D-glucarate + H2O  (cytosol)
   Genes: gudD [b2787] or gudX [b2788]

78. Aldose-1-epimerase, EC 5.1.3.3
   Beta D-Galactose => D-Galactose  (periplasm)
   Genes: galM [b0756]

79. A-galactosidase (melibiose), EC 3.2.1.22
   H2O + Melibiose C12H22O11 => D-Galactose + D-Glucose  (cytosol)
   Genes: melA [b4119]

80. Galactokinase, EC 2.7.1.6
   ATP C10H12N5O13P3 + D-Galactose <=> ADP C10H12N5O10P2 + Alpha-D-Galactose 1-phosphate + H+  (cytosol)
   Genes: galK [b0757] or wcaK [b2045]

81. UDPglucose--hexose-1-phosphate uridylyltransferase, EC 2.7.7.12
   Alpha-D-Galactose 1-phosphate + UDPglucose <=> D-Glucose 1-phosphate + UDPgalactose  (cytosol)
   Genes: galT [b0758]

82. UDPglucose 4-epimerase, EC 5.1.3.2
   UDPglucose <=> UDPgalactose  (cytosol)
   Genes: galE [b0759]

83. Galactitol-1-phosphate dehydrogenase, EC 1.1.1.251, 1.1.1.
   Galactitol 1-phosphate + NAD+ <=> H+ + NADH + D-Tagatose 6-phosphate  (cytosol)
   Genes: gatD [b2091]

84. Glycerol dehydrogenase, EC 1.1.1.6
   Glycerol + NAD+ => Dihydroxyacetone + H+ + NADH  (cytosol)
   Genes: gldA [b3945]

85. Glucuronate isomerase (D-glucuronate), EC 5.3.1.12
   D-Glucuronate <=> D-Fructuronate  (cytosol)
   Genes: uxaC [b3092]

86. Mannonate oxidoreductase, EC 1.1.1.57
   D-Mannonate + NAD+ <=> D-Fructuronate + H+ + NADH  (cytosol)
   Genes: uxuB [b4323]

87. Glucuronate isomerase (D-galacturonate), EC 5.3.1.12
   D-Galacturonate <=> D-Tagaturonate  (cytosol)
   Genes: uxaC [b3092]

88. Tagaturonate reductase, EC 1.1.1.58
   D-Altronate + NAD+ <=> H+ + NADH + D-Tagaturonate  (cytosol)
   Genes: uxaB [b1521]

89. Glycerol kinase, EC 2.7.1.30
   ATP C10H12N5O13P3 + Glycerol => ADP C10H12N5O10P2 + Glycerol 3-phosphate + H+  (cytosol)
   Genes: glpK [b3926]

90. 2-hydroxy-6-ketonona-2,4-dienedioic acid hydrolase, EC 3.7.1.14
   H2O + 2-Hydroxy-6-oxonona-2,4-diene-1,9-dioate => H+ + 2-Oxopent-4-enoate + Succinate  (cytosol)
   Genes: mhpC [b0349]

91. 2-hydroxy-6-ketononotrienedioate hydrolase, EC 3.7.1.14
   H2O + 2-hydroxy-6-ketononatrienedioate => Fumarate + H+ + 2-Oxopent-4-enoate  (cytosol)
   Genes: mhpC [b0349]

92. Hydroxypyruvate reductase (NADH), EC 1.1.1.26, 1.1.1.29, 1.1.1.81
   H+ + Hydroxypyruvate + NADH => (R)-Glycerate + NAD+  (cytosol)
   Genes: ghrA [b1033] or ghrB [b3553]

93. Hydroxypyruvate reductase (NADPH), EC 1.1.1, 1.1.1.79, 1.1.1.81
   H+ + Hydroxypyruvate + NADPH => (R)-Glycerate + NADP+  (cytosol)
   Genes: ghrA [b1033] or ghrB [b3553]

94. L-idonate 5-dehydrogenase, EC 1.1.1.264, 1.1.1.366
   5-Dehydro-D-gluconate + H+ + NADH <=> L-Idonate + NAD+  (cytosol)
   Genes: idnD [b4267]

95. L-indonate 5-dehydrogenase (NADP), EC 1.1.1.264
   5-Dehydro-D-gluconate + H+ + NADPH => L-Idonate + NADP+  (cytosol)
   Genes: idnD [b4267]

96. B-galactosidase, EC 3.2.1.108, 3.2.1.23
   H2O + Lactose C12H22O11 => D-Galactose + D-Glucose  (cytosol)
   Genes: lacZ [b0344]

97. Lyxose isomerase, EC 5.3.1.-
   L-Lyxose => L-Xylulose  (cytosol)
   Genes: rhaA [b3903]

98. L-xylulokinase, EC 2.7.1.53
   ATP C10H12N5O13P3 + L-Xylulose => ADP C10H12N5O10P2 + H+ + L-Xylulose 5-phosphate  (cytosol)
   Genes: araB [b0063] or lyxK [b3580]

99. Malate decarboxylating oxidoreductase (decarboxylating), EC 1.1.1.83
   D-Malate + NAD+ => CO2 + NADH + Pyruvate  (cytosol)
   Genes: dmlA [b1800]

100. Maltose O-acetyltransferase, EC 2.3.1.79
   Acetyl-CoA + Maltose C12H22O11 <=> Acetyl-maltose + CoA  (cytosol)
   Genes: maa [b0459]

101. Methylmalonyl-CoA mutase
   Succinyl-CoA => (S)-Methylmalonyl-CoA  (cytosol)
   Genes: scpA [b2917]

102. Methylmalonyl-CoA decarboxylase, EC 4.1.1.41, 4.1.1.9
   H+ + (S)-Methylmalonyl-CoA => CO2 + Propanoyl-CoA  (cytosol)
   Genes: scpB [b2919]

103. D-mannonate hydrolyase, EC 4.2.1.8
   D-Mannonate => 2-Dehydro-3-deoxy-D-gluconate + H2O  (cytosol)
   Genes: uxuA [b4322]

104. Oxepin-CoA hydrolase/ 3-oxo-5,6-dehydrosuberyl-CoA semialdehyde dehydrogenase (NADP+)
   2-oxepin-2(3H)-ylideneacetyl-CoA + 2 H2O + NADP+ => 3-oxo-5,6-dehydrosuberyl-CoA + 2 H+ + NADPH  (cytosol)
   Genes: paaZ [b1387]

105. 2-Oxobutanoate formate lyase, EC 2.3.1, 2.3.1.54
   2-Oxobutanoate + CoA => Formate + Propanoyl-CoA  (cytosol)
   Genes: (pflA [b0902] and pflB [b0903]) or (pflA [b0902] and tdcE [b3114]) or (pflA [b0902] and pflB [b0903] and grcA [b2579])

106. Phosphoglycolate phosphatase, EC 3.1.3.18
   2-Phosphoglycolate + H2O => Glycolate C2H3O3 + Phosphate  (cytosol)
   Genes: gph [b3385]

107. Glycolate oxidase
   Glycolate C2H3O3 + Ubiquinone-8 => Glyoxylate + Ubiquinol-8  (cytosol)
   Genes: glcD [b2979] and glcF [b4467] and glcE [b4468]

108. Glycolate oxidase
   Glycolate C2H3O3 + Menaquinone 8 => Glyoxylate + Menaquinol 8  (cytosol)
   Genes: glcD [b2979] and glcF [b4467] and glcE [b4468]

109. Glycolate oxidase
   2-Demethylmenaquinone 8 + Glycolate C2H3O3 => 2-Demethylmenaquinol 8 + Glyoxylate  (cytosol)
   Genes: glcD [b2979] and glcF [b4467] and glcE [b4468]

110. Phosphomannomutase, EC 5.4.2.8
   D-Mannose 1-phosphate <=> D-Mannose 6-phosphate  (cytosol)
   Genes: cpsG [b2048]

111. Phytase (periplasm)
   6 H2O + Myo-Inositol hexakisphosphate => Myo-Inositol + 6 Phosphate  (periplasm)
   Genes: appA [b0980]

112. Phosphopentomutase 2 (deoxyribose), EC 5.4.2.7
   2-Deoxy-D-ribose 1-phosphate <=> 2-Deoxy-D-ribose 5-phosphate  (cytosol)
   Genes: deoB [b4383]

113. Deoxyribose-phosphate aldolase, EC 4.1.2.4
   2-Deoxy-D-ribose 5-phosphate => Acetaldehyde + Glyceraldehyde 3-phosphate  (cytosol)
   Genes: deoC [b4381]

114. Aldehyde dehydrogenase (acetaldehyde, NADP), EC 1.2.1.-, 1.2.1.4, 1.2.1.5
   Acetaldehyde + H2O + NADP+ => Acetate + 2 H+ + NADPH  (cytosol)
   Genes: aldB [b3588]

115. Phenylpropanoate Dioxygenase, EC 1.14.12.19
   H+ + NADH + O2 + Phenylpropanoate => Cis-3-(3-carboxyethyl)-3,5-cyclohexadiene-1,2-diol + NAD+  (cytosol)
   Genes: hcaE [b2538] and hcaF [b2539] and hcaC [b2540] and hcaD [b2542]

116. 2,3-dihydroxyphenylpropionate dehydrogenase, EC 1.3.1.87
   Cis-3-(3-carboxyethyl)-3,5-cyclohexadiene-1,2-diol + NAD+ => 3-(2,3-Dihydroxyphenyl)propanoate + H+ + NADH  (cytosol)
   Genes: hcaB [b2541]

117. Ribose 1-phosphokinase
   ATP C10H12N5O13P3 + Alpha-D-Ribose 1-phosphate => ADP C10H12N5O10P2 + H+ + D-Ribose 1,5-bisphosphate  (cytosol)

118. Ribose-1,5-bisphosphokinase, EC 2.7.4.23
   ATP C10H12N5O13P3 + D-Ribose 1,5-bisphosphate => ADP C10H12N5O10P2 + 5-Phospho-alpha-D-ribose 1-diphosphate  (cytosol)
   Genes: phnN [b4094]

119. Ribose 5-phosphate phosphatase
   H2O + Alpha-D-Ribose 5-phosphate => Phosphate + D-Ribose  (periplasm)
   Genes: aphA [b4055]

120. L(+)-tartrate dehydratase, EC 4.2.1.32
   L-tartrate => H2O + Oxaloacetate  (cytosol)
   Genes: ttdA [b3061] and ttdB [b3062]

121. Taurine dioxygenase, EC 1.14.11.17
   2-Oxoglutarate + O2 + Taurine C2H7NO3S => Aminoacetaldehyde + CO2 + H+ + Sulfite + Succinate  (cytosol)
   Genes: tauD [b0368]

122. Alpha,alpha-trehalase (periplasm), EC 3.2.1.28
   H2O + Trehalose => 2 D-Glucose  (periplasm)
   Genes: treA [b1197]

123. Uridine hydrolase, EC 3.2.2.3
   H2O + Uridine => D-Ribose + Uracil  (cytosol)
   Genes: rihC [b0030] or rihA [b0651] or rihB [b2162]

124. Xylose isomerase, EC 5.3.1.5
   D-Xylose <=> D-Xylulose  (cytosol)
   Genes: xylA [b3565]

125. Xylulokinase, EC 2.7.1.17
   ATP C10H12N5O13P3 + D-Xylulose => ADP C10H12N5O10P2 + H+ + D-Xylulose 5-phosphate  (cytosol)
   Genes: araB [b0063] or xylB [b3564]

126. L-rhamnose isomerase, EC 5.3.1.14
   L-Rhamnose <=> L-Rhamnulose  (cytosol)
   Genes: rhaA [b3903]

127. Rhamnulokinase, EC 2.7.1.5
   ATP C10H12N5O13P3 + L-Rhamnulose => ADP C10H12N5O10P2 + H+ + L-Rhamnulose 1-phosphate  (cytosol)
   Genes: rhaB [b3904]

Genes: gutQ, kdsD, mhpA, lyxK, acs, murQ, nanA, idnO, rihC, nagA, feaB, nanE, aldB, alsK, allC, nanK, uxaA, hcaE, hcaF, hcaC, hcaD, araA, rihA, rihB, ygeX, dgoK, kdgK, dgoA, paaF, chbF, hcaB, yiaK, deoC, dkgB, dkgA, ulaG, fucK, ygbL, fucA, frc, frlB, frlC, frlD, aphA, gpsA, fucI, nagB, maa, agp, garD, dgoD, garL, gudD, gudX, galK, wcaK, galM, melA, gatD, gldA, uxaC, glcD, glcF, glcE, glpK, gntK, idnK, mhpC, hyi, ghrA, ghrB, sgbH, ulaD, idnD, lacZ, aldA, fucO, rhaA, mtlD, dmlA, manA, uxuB, prpD, prpB, prpC, acnB, scpB, scpA, uxuA, paaZ, paaA, paaB, paaC, paaD, paaE, paaK, pflA, pflB, tdcE, grcA, gph, pgm, yqaB, cpsG, appA, tdcD, yhfW, deoB, srlD, pta, phnN, uxaB, ttdA, ttdB, tauD, rbsK, araB, treC, otsB, otsA, araD, sgbE, ulaF, treF, treA, gatZ, gatY, kbaZ, kbaY, glxR, garR, ulaE, galE, xylA, xylB, rhaB, galT, rhaD, allD

Subsystem: Alternate Carbon Metabolism